One subsystem of Path2Models BMID000000141443, a genome-scale metabolic model of Neisseria meningitidis serogroup C / serotype 2a (strain ATCC 700532 / FAM18): 2 reactions and 3 genes.
The model assigns no subsystems; reactions are grouped by the KEGG pathway of their KEGG reaction, so a group may be only a fragment of its pathway. Arrows are two-way because the pipeline did not curate directions.

1. L-tyrosine:2-oxoglutarate aminotransferase, EC 2.6.1.1, 2.6.1.5, 2.6.1.57, 2.6.1.9
   2-oxoglutarate + L-tyrosine zwitterion <-> 3-(4-hydroxyphenyl)pyruvate + L-glutamate  (intracellular)
   Genes: NMC0479 or NMC1502 or NMC1596

2. L-Tyrosine:oxygen oxidoreductase (deaminating), EC 1.4.3.2
   H(+) + H2O + dioxygen + L-tyrosine zwitterion <-> H(+) + NH4(+) + 3-(4-hydroxyphenyl)pyruvate + hydrogen peroxide  (intracellular)
   Genes: NMC0479 or NMC1502 or NMC1596

Genes: NMC0479, NMC1502, NMC1596

Subsystem: Isoquinoline alkaloid biosynthesis